Ether lipid metabolism in Gramella forsetii (strain KT0803)
Subsystem of Path2Models BMID000000140425, a genome-scale metabolic model of Gramella forsetii (strain KT0803). It holds 4 reactions and 1 gene.
The model assigns no subsystems; reactions are grouped by the KEGG pathway of their KEGG reaction, so a group may be only a fragment of its pathway. Arrows are two-way because the pipeline did not curate directions.

1. Plasmanylcholine 2-acylhydrolase (MNXR47457_i), EC 3.1.1.4
   1-alkyl-sn-glycero-3-phosphocholine + fatty acid anion <-> 2-acyl-1-alkyl-sn-glycero-3-phosphocholine + H2O  (intracellular)
   Genes: GFO_0043

2. Acyl-CoA:1-alkyl-sn-glycero-3-phosphocholine O-acyltransferase (MNXR7814_i), EC 2.3.1.23, 2.3.1.63
   1-alkyl-sn-glycero-3-phosphocholine + acyl-CoA <-> CoA + 2-acyl-1-alkyl-sn-glycero-3-phosphocholine  (intracellular)
   Genes: GFO_0043

3. Plasmenylethanolamine 2-acylhydrolase (MNXR36416_i), EC 3.1.1.4
   1-(alk-1-enyl)-sn-glycero-3-phosphoethanolamine + fatty acid anion <-> 1-(alk-1-enyl)-2-acyl-sn-glycero-3-phosphoethanolamine + H2O  (intracellular)
   Genes: GFO_0043

4. Acyl-CoA:1-alkenylglycerophosphoethanolamine O-acyltransferase (MNXR26371_i), EC 2.3.1.121
   CoA + 1-(alk-1-enyl)-2-acyl-sn-glycero-3-phosphoethanolamine <-> acyl-CoA + 1-(alk-1-enyl)-sn-glycero-3-phosphoethanolamine  (intracellular)
   Genes: GFO_0043